KBase model GCF_000024065.1: Histidine metabolism
Organism: Jonesia denitrificans DSM 20603
11 reactions and 12 genes.
The model file names no subsystems; reactions are grouped by the subsystem or pathway that their identifiers have in BiGG, VMH, KEGG or MetaCyc, so a group may be only a fragment of its pathway.

1. 5-Amino-2-oxopentanoate:2-oxoglutarate aminotransferase, EC 2.6.1.9
   2-Oxoglutarate + L-histidinol-phosphate <=> L-Glutamate + imidazole acetol-phosphate  (cytosol)
   Genes: JDEN_RS12395 and JDEN_RS05475
   KEGG R03243

2. 1-(5-phospho-D-ribosyl)-ATP:diphosphate phospho-alpha-D-ribosyl-transferase, EC 2.4.2.17
   ATP + PRPP => PPi + H+ + Phosphoribosyl-ATP  (cytosol)
   Genes: JDEN_RS06595
   KEGG R01071

3. Phosphoribosyl-ATP pyrophosphohydrolase, EC 3.6.1.31
   H2O + Phosphoribosyl-ATP => PPi + 2 H+ + Phosphoribosyl-AMP  (cytosol)
   Genes: JDEN_RS06105 and JDEN_RS06600
   KEGG R04035

4. 1-(5-phospho-D-ribosyl)-AMP 1,6-hydrolase, EC 3.5.4.19
   H2O + Phosphoribosyl-AMP <=> phosphoribosylformiminoaicar-phosphate  (cytosol)
   Genes: JDEN_RS06105 and JDEN_RS06600
   KEGG R04037

5. N-(5'-Phospho-D-ribosylformimino)-5-amino-1- (5''-phospho-D-ribosyl)-4-imidazolecarboxamide ketol-isomerase, EC 5.3.1.16
   H+ + phosphoribosylformiminoaicar-phosphate <=> phosphoribulosylformimino-AICAR-phosphate  (cytosol)
   Genes: JDEN_RS05495
   KEGG R04640

6. Imidazole-glycerol-3-phosphate synthase, EC 2.4.2.-, 4.1.3.-, 4.3.2.10
   L-Glutamine + phosphoribulosylformimino-AICAR-phosphate => L-Glutamate + 2 H+ + D-erythro-imidazol-glycerol-phosphate + AICAR  (cytosol)
   Genes: JDEN_RS06090 and JDEN_RS05490
   KEGG R04558

7. D-erythro-1-(Imidazol-4-yl)glycerol 3-phosphate hydro-lyase, EC 4.2.1.19
   D-erythro-imidazol-glycerol-phosphate => H2O + imidazole acetol-phosphate  (cytosol)
   Genes: JDEN_RS05480
   KEGG R03457

8. L-Histidinol-phosphate phosphohydrolase, EC 3.1.3.15
   H2O + L-histidinol-phosphate => Phosphate + L-Histidinol  (cytosol)
   Genes: JDEN_RS09155
   KEGG R03013

9. L-Histidinol:NAD+ oxidoreductase, EC 1.1.1.23
   NAD + L-Histidinol <=> NADH + H+ + L-Histidinal  (cytosol)
   Genes: JDEN_RS05460
   KEGG R03012

10. L-Histidinal:NAD+ oxidoreductase, EC 1.1.1.23
   H2O + NAD + L-Histidinal => NADH + 2 H+ + L-Histidine  (cytosol)
   Genes: JDEN_RS05460
   KEGG R01163

11. Imidazole acetaldehyde:NAD+ oxidoreductase, EC 1.2.1.3
   H2O + NAD + Imidazole acetaldehyde => NADH + 2 H+ + 4-Imidazoleacetate  (cytosol)
   Genes: JDEN_RS09900
   KEGG R04065